A KEGG organism pathway
Organism: Helicobacter ailurogastricus (Prokaryotes > Bacteria > Campylobacterota > Helicobacter)
Projected from a reference pathway through KEGG orthologs, so not all of it need apply to this organism.

## Reaction sequence 1
(1) ADP => dADP. dADP + Thioredoxin disulfide + H2O <=> Thioredoxin + ADP (R02017, EC 1.17.4.1). Catalysed by ribonucleoside-diphosphate reductase alpha chain: nrdA (ASB7_11820); ribonucleoside-diphosphate reductase beta chain: nrdB (ASB7_02630).
(2) dADP <=> dATP. ATP + dADP <=> ADP + dATP (R01137, EC 2.7.4.6). Catalysed by nucleoside-diphosphate kinase: ndk (ASB7_05930).
(3) New starting compound: GDP => dGDP. dGDP + Thioredoxin disulfide + H2O <=> GDP + Thioredoxin (R02019, EC 1.17.4.1). Catalysed by ribonucleoside-diphosphate reductase alpha chain: nrdA; ribonucleoside-diphosphate reductase beta chain: nrdB.
(4) dGDP <=> dGTP. ATP + dGDP <=> ADP + dGTP (R01857, EC 2.7.4.6). Catalysed by nucleoside-diphosphate kinase: ndk.
(5) New starting compound: CDP => dCDP. dCDP + Thioredoxin disulfide + H2O <=> Thioredoxin + CDP (R02024, EC 1.17.4.1). Catalysed by ribonucleoside-diphosphate reductase alpha chain: nrdA; ribonucleoside-diphosphate reductase beta chain: nrdB.
(6) dCDP <=> dCTP. ATP + dCDP <=> ADP + dCTP (R02326, EC 2.7.4.6). Catalysed by nucleoside-diphosphate kinase: ndk.
(7) New starting compound: UDP <=> dUDP. dUDP + Thioredoxin disulfide + H2O <=> Thioredoxin + UDP (R02018, EC 1.17.4.1). Catalysed by ribonucleoside-diphosphate reductase alpha chain: nrdA; ribonucleoside-diphosphate reductase beta chain: nrdB.
(8) dUDP <=> dUTP. ATP + dUDP <=> ADP + dUTP (R02331, EC 2.7.4.6). Catalysed by nucleoside-diphosphate kinase: ndk.

## Reaction sequence 2
(1) UDP <=> dUDP. Reaction R02018 (nrdA, nrdB), as in step 7 of reaction sequence 1.
(2) dUDP <=> dUTP. Reaction R02331 (ndk), as in step 8 of reaction sequence 1.
(3) dUTP => dUMP. dUTP + H2O <=> dUMP + Diphosphate (R02100, EC 3.6.1.23). Catalysed by dUTP diphosphatase: dut (ASB7_05480).
(4) dUMP => dTMP. 5,10-Methylenetetrahydrofolate + dUMP + NADPH + H+ <=> Tetrahydrofolate + dTMP + NADP+ (R06613, EC 2.1.1.148). Catalysed by thymidylate synthase (FAD): thyX (ASB7_01910).
(5) dTMP => dTDP. ATP + dTMP <=> ADP + dTDP (R02094, EC 2.7.4.9). Catalysed by dTMP kinase: tmk (ASB7_14240).
(6) dTDP <=> dTTP. ATP + dTDP <=> ADP + dTTP (R02093, EC 2.7.4.6). Catalysed by nucleoside-diphosphate kinase: ndk.

## Reaction sequence 3
(1) IMP => Xanthosine 5'-phosphate. IMP + NAD+ + H2O <=> Xanthosine 5'-phosphate + NADH + H+ (R01130, EC 1.1.1.205). Catalysed by IMP dehydrogenase: guaB (ASB7_16470).
(2) Xanthosine 5'-phosphate => GMP. ATP + Xanthosine 5'-phosphate + Ammonia <=> AMP + Diphosphate + GMP (R01230, EC 6.3.5.2). Catalysed by GMP synthase (glutamine-hydrolysing): guaA (ASB7_12540). Alternatively: ATP + Xanthosine 5'-phosphate + L-Glutamine + H2O <=> AMP + Diphosphate + GMP + L-Glutamate (R01231, EC 6.3.5.2). Catalysed by GMP synthase (glutamine-hydrolysing): guaA.
(3) GMP <=> GDP. ATP + GMP <=> ADP + GDP (R00332, EC 2.7.4.8). Catalysed by guanylate kinase: gmk (ASB7_09300).
(4) GDP <=> GTP. ATP + GDP <=> ADP + GTP (R00330, EC 2.7.4.6). Catalysed by nucleoside-diphosphate kinase: ndk.

## Reaction sequence 4
(1) UMP <=> UDP. ATP + UMP <=> ADP + UDP (R00158, EC 2.7.4.22). Catalysed by uridylate kinase: pyrH (ASB7_04890).
(2) UDP <=> UTP. ATP + UDP <=> ADP + UTP (R00156, EC 2.7.4.6). Catalysed by nucleoside-diphosphate kinase: ndk.
(3) UTP => CTP. ATP + UTP + Ammonia <=> ADP + Orthophosphate + CTP (R00571, EC 6.3.4.2). Catalysed by CTP synthase: pyrG (ASB7_10230). Alternatively: ATP + UTP + L-Glutamine + H2O <=> ADP + Orthophosphate + CTP + L-Glutamate (R00573, EC 6.3.4.2). Catalysed by CTP synthase: pyrG.
(4) CTP <=> CDP. ATP + CDP <=> ADP + CTP (R00570, EC 2.7.4.6). Catalysed by nucleoside-diphosphate kinase: ndk.

## Reaction sequence 5
(1) IMP => N6-(1,2-Dicarboxyethyl)-AMP. GTP + IMP + L-Aspartate <=> GDP + Orthophosphate + N6-(1,2-Dicarboxyethyl)-AMP (R01135, EC 6.3.4.4). Catalysed by adenylosuccinate synthase: purA (ASB7_11180).
(2) N6-(1,2-Dicarboxyethyl)-AMP => AMP. N6-(1,2-Dicarboxyethyl)-AMP <=> Fumarate + AMP (R01083, EC 4.3.2.2). Catalysed by adenylosuccinate lyase: ASB7_01040.
(3) AMP <=> ADP. ATP + AMP <=> 2 ADP (R00127, EC 2.7.4.3). Catalysed by adenylate kinase: adk (ASB7_08550).
(4) ADP <=> ATP. ATP + NDP <=> ADP + Nucleoside triphosphate (R00331, EC 2.7.4.6). Catalysed by nucleoside-diphosphate kinase: ndk.

## Further reactions
* IMP => Inosine. IMP + H2O <=> Inosine + Orthophosphate (R01126, EC 3.1.3.5). Catalysed by 5'/3'-nucleotidase: surE (ASB7_11740).
* AMP => Adenosine. AMP + H2O <=> Adenosine + Orthophosphate (R00183, EC 3.1.3.5). Catalysed by 5'/3'-nucleotidase: surE.
* GMP => Guanosine. GMP + H2O <=> Guanosine + Orthophosphate (R01227, EC 3.1.3.5). Catalysed by 5'/3'-nucleotidase: surE.
* Adenine <=> AMP. AMP + Diphosphate <=> Adenine + 5-Phospho-alpha-D-ribose 1-diphosphate (R00190, EC 2.4.2.7). Catalysed by adenine phosphoribosyltransferase: apt (ASB7_11320).
* GMP => IMP. IMP + Ammonia + NADP+ <=> GMP + NADPH + H+ (R01134, EC 1.7.1.7). Catalysed by GMP reductase: guaC (ASB7_05910).
* dGMP => Deoxyguanosine. dGMP + H2O <=> Deoxyguanosine + Orthophosphate (R01968, EC 3.1.3.5). Catalysed by 5'/3'-nucleotidase: surE.
* Guanine => GMP. GMP + Diphosphate <=> Guanine + 5-Phospho-alpha-D-ribose 1-diphosphate (R01229, EC 2.4.2.22). Catalysed by xanthine phosphoribosyltransferase: ASB7_06960.
* dGMP <=> dGDP. ATP + dGMP <=> ADP + dGDP (R02090, EC 2.7.4.8). Catalysed by guanylate kinase: gmk.
* UMP => Uridine. UMP + H2O <=> Uridine + Orthophosphate (R00963, EC 3.1.3.5). Catalysed by 5'/3'-nucleotidase: surE.
* CMP => Cytidine. CMP + H2O <=> Cytidine + Orthophosphate (R00511, EC 3.1.3.5). Catalysed by 5'/3'-nucleotidase: surE.
* dUMP => dUDP. ATP + dUMP <=> ADP + dUDP (R02098, EC 2.7.4.9). Catalysed by dTMP kinase: tmk.
* dUMP => Deoxyuridine. dUMP + H2O <=> Deoxyuridine + Orthophosphate (R02102, EC 3.1.3.5). Catalysed by 5'/3'-nucleotidase: surE.
* dCMP => Deoxycytidine. dCMP + H2O <=> Deoxycytidine + Orthophosphate (R01664, EC 3.1.3.5). Catalysed by 5'/3'-nucleotidase: surE.
* dCTP => dUTP. dCTP + H2O <=> dUTP + Ammonia (R02325, EC 3.5.4.13). Catalysed by dCTP deaminase: dcd (ASB7_15240).
* dTMP => Thymidine. dTMP + H2O <=> Thymidine + Orthophosphate (R01569, EC 3.1.3.5). Catalysed by 5'/3'-nucleotidase: surE.
* Xanthine => Xanthosine 5'-phosphate. Xanthosine 5'-phosphate + Diphosphate <=> Xanthine + 5-Phospho-alpha-D-ribose 1-diphosphate (R02142, EC 2.4.2.22). Catalysed by xanthine phosphoribosyltransferase: ASB7_06960.
* Xanthosine 5'-phosphate => Xanthosine. Xanthosine 5'-phosphate + H2O <=> Xanthosine + Orthophosphate (R02719, EC 3.1.3.5). Catalysed by 5'/3'-nucleotidase: surE.
* dIDP <=> dITP. ATP + dIDP <=> ADP + dITP (R03530, EC 2.7.4.6). Catalysed by nucleoside-diphosphate kinase: ndk.
* 2'-Deoxyinosine 5'-phosphate => Deoxyinosine. 2'-Deoxyinosine 5'-phosphate + H2O <=> Deoxyinosine + Orthophosphate (R12958, EC 3.1.3.5). Catalysed by 5'/3'-nucleotidase: surE.
* IDP <=> ITP. ATP + IDP <=> ADP + ITP (R00722, EC 2.7.4.6). Catalysed by nucleoside-diphosphate kinase: ndk.
* dAMP <=> dADP. ATP + dAMP <=> ADP + dADP (R01547, EC 2.7.4.3). Catalysed by adenylate kinase: adk.
* dAMP => Deoxyadenosine. dAMP + H2O <=> Deoxyadenosine + Orthophosphate (R02088, EC 3.1.3.5). Catalysed by 5'/3'-nucleotidase: surE.

The pathway described above: Nucleotide metabolism - Helicobacter ailurogastricus
KEGG pathway hail01232
Class: Pathway map

## Modules complete in this genome
* Adenine ribonucleotide biosynthesis, IMP => ADP,ATP (M00049)
* Guanine ribonucleotide biosynthesis, IMP => GDP,GTP (M00050)
* Pyrimidine ribonucleotide biosynthesis, UMP => UDP/UTP,CDP/CTP (M00052)
* Deoxyribonucleotide biosynthesis, ADP/GDP/CDP/UDP => dATP/dGTP/dCTP/dUTP (M00053)
* Pyrimidine deoxyribonucleotide biosynthesis, UDP => dTTP (M00938)
